Carbapenem biosynthesis - Streptomyces sp. S1D4-11
KEGG pathway stsd00332
Organism: Streptomyces sp. S1D4-11 (Prokaryotes > Bacteria > Actinomycetota > Streptomyces)
Projected from a reference pathway through KEGG orthologs, so not all of it need apply to this organism.
Class: Metabolism > Biosynthesis of other secondary metabolites

Reactions
  L-Glutamate => L-Glutamyl 5-phosphate. ATP + L-Glutamate <=> ADP + L-Glutamyl 5-phosphate (R00239, EC 2.7.2.11). Catalysed by glutamate 5-kinase: proB (HEP87_19965).
  L-Glutamyl 5-phosphate => L-Glutamate 5-semialdehyde. L-Glutamate 5-semialdehyde + Orthophosphate + NADP+ <=> L-Glutamyl 5-phosphate + NADPH + H+ (R03313, EC 1.2.1.41). Catalysed by glutamate-5-semialdehyde dehydrogenase: HEP87_19955.
